Path2Models BMID000000141873: Carbon fixation pathways in prokaryotes
Organism: Staphylococcus aureus subsp. aureus M013
23 reactions and 40 genes.
The model assigns no subsystems; reactions are grouped by the KEGG pathway of their KEGG reaction, so a group may be only a fragment of its pathway. Arrows are two-way because the pipeline did not curate directions.

reaction | equation | compartment | EC | gene rule | PMID
MNXR4958_i: Succinate:CoA ligase (ADP-forming) | ADP + phosphate + succinyl-CoA(5-) ⇌ CoA + succinate(2-) + ATP | intracellular | 6.2.1.4, 6.2.1.5 | M013TW_1183 or M013TW_1184 | -
MNXR55430_i: Succinate:(acceptor) oxidoreductase | H(+) + succinate(2-) + FAD ⇌ H(+) + FADH2 + fumarate(2-) | intracellular | 1.3.5.1, 1.3.99.1 | M013TW_1080 or M013TW_1081 or M013TW_1082 | -
MNXR2338_i: (S)-malate hydro-lyase (fumarate-forming) | H2O + fumarate(2-) ⇌ (S)-malate | intracellular | 4.2.1.2 | M013TW_1857 | -
MNXR14596_i: succinyl-CoA:malate CoA-transferase | succinyl-CoA(5-) + (S)-malate ⇌ (S)-malyl-CoA + succinate(2-) | intracellular | 2.8.3.- | M013TW_1183 or M013TW_1184 | -
MNXR30609_i: isocitrate hydro-lyase (cis-aconitate-forming) | H2O + cis-aconitate(3-) ⇌ isocitrate(3-) | intracellular | 4.2.1.3 | M013TW_1297 | -
MNXR31729_i: Isocitrate:NADP+ oxidoreductase (decarboxylating) | CO(2) + 2-oxoglutarate + NADPH ⇌ NADP(+) + isocitrate(3-) | intracellular | 1.1.1.42 | M013TW_1707 | -
MNXR3642_i: 5,10-methylenetetrahydrofolate:NADP+ oxidoreductase | (6R)-5,10-methylenetetrahydrofolate + NADP(+) ⇌ (6R)-5,10-methenyltetrahydrofolate + NADPH | intracellular | 1.5.1.5 | M013TW_0995 | -
MNXR3641_i: 5,10-Methenyltetrahydrofolate 5-hydrolase (decyclizing) | H2O + (6R)-5,10-methenyltetrahydrofolate ⇌ H(+) + 10-formyltetrahydrofolate(2-) | intracellular | 3.5.4.9, 6.3.4.3 | M013TW_0995 | -
MNXR2319_i: Formate:tetrahydrofolate ligase (ADP-forming) | ATP + formate + (6S)-5,6,7,8-tetrahydrofolate ⇌ 10-formyltetrahydrofolate(2-) + ADP + phosphate | intracellular | 3.5.4.9, 6.3.4.3 | M013TW_1746 or M013TW_1004 or M013TW_1005 | -
MNXR6148_i: formate:NADP+ oxidoreductase | formate + NADP(+) ⇌ CO(2) + NADPH | intracellular | 1.2.1.2, 1.2.1.43 | M013TW_2266 | -
MNXR3972_i: 2-oxoglutarate:ferredoxin oxidoreductase (decarboxylating) | 2 H(+) + CO(2) + 2 reduced ferredoxin + succinyl-CoA(5-) ⇌ CoA + 2 oxidized ferredoxin + 2-oxoglutarate | intracellular | 1.2.7.3 | M013TW_1231 or M013TW_1232 or M013TW_1028 or M013TW_1357 or M013TW_1358 or M013TW_1534 | -
MNXR56605_i: pyruvate:ferredoxin 2-oxidoreductase (CoA-acetylating) | H(+) + CO(2) + reduced ferredoxin + acetyl-CoA(4-) ⇌ CoA + oxidized ferredoxin + pyruvate | intracellular | 1.2.7.-, 1.2.7.1 | M013TW_0205 or M013TW_1025 or M013TW_1026 or M013TW_1027 or M013TW_1028 or M013TW_1534 | -
MNXR4112_i: Pyruvate:carbon-dioxide ligase (ADP-forming) | pyruvate + ATP + bicarbonate ⇌ H(+) + oxaloacetate + ADP + phosphate | intracellular | 6.4.1.1 | M013TW_1046 | -
MNXR389_i: acetyl-CoA:oxaloacetate C-acetyltransferase [(pro-S)-carboxymethyl-forming, ADP-phosphorylating] | CoA + citrate + ATP ⇌ acetyl-CoA(4-) + oxaloacetate + ADP + phosphate | intracellular | 2.3.3.8, 4.1.3.6 | M013TW_1708 | -
MNXR453_i: Acetate:CoA ligase (AMP-forming) | diphosphate(3-) + AMP + acetyl-CoA(4-) ⇌ CoA + acetate + ATP | intracellular | 6.2.1.1 | M013TW_1747 or M013TW_2586 | -
MNXR390_i: ATP:acetate phosphotransferase | acetyl phosphate(2-) + ADP ⇌ acetate + ATP | intracellular | 2.7.2.1, 2.7.2.15 | M013TW_1724 | -
MNXR341_i: Acetyl-CoA:acetyl-CoA C-acetyltransferase | CoA + acetoacetyl-CoA(4-) ⇌ 2 acetyl-CoA(4-) | intracellular | 2.3.1.16, 2.3.1.9 | M013TW_0333 or M013TW_0563 | -
MNXR4502_i: acetyl-CoA:phosphate acetyltransferase | CoA + acetyl phosphate(2-) ⇌ acetyl-CoA(4-) + phosphate | intracellular | 2.3.1.8 | M013TW_0576 | -
MNXR358_i: Acetyl-CoA:carbon-dioxide ligase (ADP-forming) | H(+) + malonyl-CoA(5-) + ADP + phosphate ⇌ acetyl-CoA(4-) + ATP + bicarbonate | intracellular | 6.4.1.2 | M013TW_1542 or M013TW_1543 or M013TW_1622 or M013TW_1626 or M013TW_1712 or M013TW_1713 | -
MNXR4381_i: phosphate:oxaloacetate carboxy-lyase (adding phosphate;phosphoenolpyruvate-forming) | H(+) + oxaloacetate + phosphate ⇌ CO(2) + H2O + phosphoenolpyruvate | intracellular | 4.1.1.31 | M013TW_1801 | -
MNXR4414_i: ATP:pyruvate,water phosphotransferase | H2O + pyruvate + ATP ⇌ 2 H(+) + AMP + phosphoenolpyruvate + phosphate | intracellular | 2.7.9.2 | M013TW_1710 | -
MNXR443_i: citrate hydro-lyase (cis-aconitate-forming) | H2O + cis-aconitate(3-) ⇌ citrate | intracellular | 4.2.1.3, 4.2.1.4 | M013TW_1297 | -
MNXR2899_i: (S)-3-Hydroxybutanoyl-CoA:NAD+ oxidoreductase | H(+) + NADH(2-) + acetoacetyl-CoA(4-) ⇌ (S)-3-hydroxybutanoyl-CoA(4-) + NAD(+) | intracellular | 1.1.1.157, 1.1.1.211, 1.1.1.35 | M013TW_0211 | -